# One carbon pool by folate - Anaplasma phagocytophilum JM
KEGG pathway apha00670
Organism: Anaplasma phagocytophilum JM (Prokaryotes > Bacteria > Alphaproteobacteria > Anaplasma)
Genes are placed on KEGG's reference pathway by orthology. The organism may not use every step.
Class: Metabolism > Metabolism of cofactors and vitamins

C1-unit interconversion, prokaryotes (module M00140, partly present)
1. Tetrahydrofolate <=> 5,10-Methylenetetrahydrofolate. 5,10-Methylenetetrahydrofolate + Glycine + H2O <=> Tetrahydrofolate + L-Serine (R00945, EC 2.1.2.1). Catalysed by glycine hydroxymethyltransferase: WSQ_00755.
2. 5,10-Methylenetetrahydrofolate <=> 5,10-Methenyltetrahydrofolate. 5,10-Methylenetetrahydrofolate + NADP+ <=> 5,10-Methenyltetrahydrofolate + NADPH (R01220, EC 1.5.1.5). Catalysed by methylenetetrahydrofolate dehydrogenase (NADP+) / methenyltetrahydrofolate cyclohydrolase: WSQ_00845.
3. 5,10-Methenyltetrahydrofolate <=> 10-Formyltetrahydrofolate. 5,10-Methenyltetrahydrofolate + H2O <=> 10-Formyltetrahydrofolate + H+ (R01655, EC 3.5.4.9). Catalysed by methylenetetrahydrofolate dehydrogenase (NADP+) / methenyltetrahydrofolate cyclohydrolase: WSQ_00845.
4. 10-Formyltetrahydrofolate <=> Tetrahydrofolate. Reaction R00943. No gene is listed for this step.

Further reactions
- 5,10-Methylenetetrahydrofolate <=> Tetrahydrofolate. 5,10-Methylenetetrahydrofolate + dUMP + NADPH + H+ <=> Tetrahydrofolate + dTMP + NADP+ (R06613, EC 2.1.1.148). Catalysed by thymidylate synthase (FAD): WSQ_00795.
- Folinic acid => 5,10-Methenyltetrahydrofolate. ATP + Folinic acid + H+ <=> ADP + Orthophosphate + 5,10-Methenyltetrahydrofolate (R02301, EC 6.3.3.2). Catalysed by 5-formyltetrahydrofolate cyclo-ligase: WSQ_03285.
- 5,10-Methenyltetrahydrofolate => Tetrahydrofolate. 5'-Phosphoribosylglycinamide + 5,10-Methenyltetrahydrofolate + H2O <=> 5'-Phosphoribosyl-N-formylglycinamide + Tetrahydrofolate (R04326, EC 2.1.2.2). Catalysed by phosphoribosylglycinamide formyltransferase 1: WSQ_01105.
- 10-Formyltetrahydrofolate <=> Tetrahydrofolate. 10-Formyltetrahydrofolate + 5'-Phosphoribosylglycinamide <=> Tetrahydrofolate + 5'-Phosphoribosyl-N-formylglycinamide (R04325, EC 2.1.2.2). Catalysed by phosphoribosylglycinamide formyltransferase 1: WSQ_01105.
- 10-Formyltetrahydrofolate <=> Tetrahydrofolate. 10-Formyltetrahydrofolate + 1-(5'-Phosphoribosyl)-5-amino-4-imidazolecarboxamide <=> Tetrahydrofolate + 1-(5'-Phosphoribosyl)-5-formamido-4-imidazolecarboxamide (R04560, EC 2.1.2.3). Catalysed by phosphoribosylaminoimidazolecarboxamide formyltransferase / IMP cyclohydrolase: WSQ_05625.

Other genes on the map
- WSQ_00310: dihydrolipoamide dehydrogenase [K00382; EC 1.8.1.4]
- WSQ_01910: dihydrolipoamide dehydrogenase [K00382; EC 1.8.1.4]
